P2_F2 (Mvgnu/glyclact), a genome-scale metabolic model of an organism or community that the file does not name: subsystems with one or two reactions
The model file names no subsystems; reactions are grouped by the subsystem or pathway that their identifiers have in BiGG, VMH, KEGG or MetaCyc, so a group may be only a fragment of its pathway.

Alternate Carbon
1. 1,3-propanediol dehydrogenase
   H+ + L-Lactaldehyde + Nicotinamide adenine dinucleotide phosphate - reduced <-> 1,3-Propanediol + Nicotinamide adenine dinucleotide phosphate  (cytosol)
   Genes: GBIGEBHN_00172
2. Manose epimerase
   D-Mannose <-> D-Glucose  (cytosol)

Benzoate degradation
1. 3-oxoadipyl-CoA thiolase, EC 2.3.1.16, 2.3.1.174
   Coenzyme A + 3-Oxoadipyl-CoA -> Acetyl-CoA + Succinyl-CoA  (cytosol)
2. 4 carboxymuconolactone decarboxylase, EC 4.1.1.44
   4-Carboxymuconolactone + H+ -> 5-Oxo-4,5-dihydrofuran-2-acetate + CO2  (cytosol)
   Genes: GBIGEBHN_02160

Alternate Carbon and Nitrogen source, Hydroxy proline metabolism
1. 4 hydroxyproline epimerase
   Trans 4 Hydroxy L proline <-> Cis 4 Hydroxy D proline  (cytosol)

Alternate Carbon and Nitrogen source, Ectoine Metabolism
1. Ectoine hydrolase
   L Ectoine + H2O -> N alpha AcetylL 2 4 diaminobutyrate  (cytosol)
   Genes: GBIGEBHN_00053
2. N acetyl diamonbutyric acid acylase
   N alpha AcetylL 2 4 diaminobutyrate + H2O -> L-2,4-Diaminobutanoate + Acetate + H+  (cytosol)
   Genes: GBIGEBHN_04017

Aminosugars metabolism
1. Phosphoacetylglucosamine mutase, EC 5.4.2.3
   N-Acetyl-D-glucosamine 6-phosphate <-> N-Acetyl-D-glucosamine 1-phosphate  (cytosol)

Carbohydrate Metabolism
1. Acetolactate decarboxylase, EC 4.1.1.5
   (S)-2-Acetolactate + H+ -> R Acetoin + CO2  (cytosol)
   Genes: GBIGEBHN_00097

Energy Production and Conversion
1. Acetolactate synthase, EC 2.2.1.6
   H+ + Pyruvate + Thiamine diphosphate -> CO2 + Hydroxy ethyl Thiamin diphosphate  (cytosol)

Riboflavin metabolism
1. Acid phosphatase (FMN), EC 3.1.3.102, 3.1.3.2
   FMN C17H19N4O9P + H2O -> Phosphate + Riboflavin C17H20N4O6  (cytosol)
   Genes: GBIGEBHN_00598 or GBIGEBHN_01233 or GBIGEBHN_01777 or GBIGEBHN_03032
2. Diaminohydroxyphosphoribosylaminopyrimidine deaminase
   2 5 Diamino 6 hydroxy 4 5 phosphoribosylamino pyrimidine + H2O + H+ -> 5-Amino-6-(5'-phosphoribosylamino)uracil + Ammonium  (cytosol)
   Genes: GBIGEBHN_02167

PHAs Metabolism
1. R 3 Hydroxyacid Acyl CoA Synthetase  C101
   3 Hydroxy 4Z decenic acid + ATP + Coenzyme A -> 3 Hydroxy 4Z decenoyl CoA + AMP + Diphosphate  (cytosol)
2. 3 hydroxyacyl Coa dehydratase   R  3 hydroxy  4Z  decenyl CoA
   3 Hydroxy 4Z decenoyl CoA <-> 2 trans 4 cis decadienoyl CoA + H2O  (cytosol)

Selenoamino acid metabolism
1. Selenate adenylyltransferase, EC 2.7.7.4
   ATP + H+ + Selenate -> Adenylylselenate + Diphosphate  (cytosol)
2. Adenylyl-selenate kinase, EC 2.7.1.25
   Adenylylselenate + ATP -> 3'-Phosphoadenylylselenate + ADP + H+  (cytosol)

aminophosphonate metabolism
1. 2 aminoethylphosphonate pyruvate transaminase, EC 2.6.1.37
   2-Aminoethylphosphonate + Pyruvate -> Phosphonoacetaldehyde + L-Alanine + H+  (cytosol)

Coenzymes and prosthetic groups
1. 4 amino 5 hydroxymethyl 2 methylpyrimidine synthetase
   5-amino-1-(5-phospho-D-ribosyl)imidazole + H2O -> 4-Amino-5-hydroxymethyl-2-methylpyrimidine + Glycolaldehyde + 0.5 O2 + Phosphate  (cytosol)
   Genes: GBIGEBHN_03472

Redox Metabolism
1. Aldehyde dehydrogenase  formaldehyde  NAD, EC 1.2.1.46
   Formaldehyde + H2O + Nicotinamide adenine dinucleotide -> Formate + 2 H+ + Nicotinamide adenine dinucleotide - reduced  (cytosol)
   Genes: GBIGEBHN_01098 or GBIGEBHN_01812

Urea cycle/amino group metabolism
1. Arginase, EC 3.5.3.1
   L-Arginine + H2O -> Ornithine + Urea  (cytosol)
   Genes: GBIGEBHN_02178

Pyrimidine metabolism
1. Beta-ureidopropionase, EC 3.5.1.6
   N-Carbamoyl-beta-alanine + H2O + 2 H+ -> Beta-Alanine + CO2 + Ammonium  (cytosol)
   Genes: GBIGEBHN_00291
2. DCTP deaminase, EC 3.5.4.13
   CTP + H2O + H+ -> Ammonium + UTP  (cytosol)

ROS Detoxification
1. Catalase, EC 1.11.1.21, 1.11.1.6
   2 Hydrogen peroxide -> 2 H2O + O2  (cytosol)
   Genes: GBIGEBHN_00275 or GBIGEBHN_00570 or GBIGEBHN_02942
2. Superoxide dismutase, EC 1.15.1.1
   2 H+ + 2 Superoxide anion -> Hydrogen peroxide + O2  (cytosol)
   Genes: GBIGEBHN_01994

Heavy Metal Tolerance
1. Cadmium  Cd2  transport out via proton antiport  periplasmexternal
   Cadmium [periplasm] + H+ [periplasm] -> Cadmium [extracellular space] + H+ [cytosol]

Cellulose Metabolism
1. Cellobiose phosphorylase, EC 2.4.1.20
   Cellobiose + Phosphate <-> D-Glucose 1-phosphate + D-Glucose  (cytosol)
   Genes: GBIGEBHN_01808

Sulfite metabolism
1. Cyanide sulfurtransferase, EC 2.8.1.1
   Hydrogen cyanide + Thiosulfate -> H+ + Sulfite + Thiocyanate  (cytosol)
   Genes: GBIGEBHN_00434 or GBIGEBHN_00713 or GBIGEBHN_02436

One carbon pool by folate
1. Dihydrofolate reductase (NAD+), EC 1.5.1.3
   7,8-Dihydrofolate + H+ + Nicotinamide adenine dinucleotide - reduced -> Nicotinamide adenine dinucleotide + 5,6,7,8-Tetrahydrofolate  (cytosol)

Inositol Metabolism
1. D-2,3-Diketo 4-deoxy-epi-inositol dehydratase, EC 3.7.1
   D-2,3-Diketo 4-deoxy-epi-inositol + H2O -> 2-Deoxy-5-keto-D-gluconic acid + H+  (cytosol)
   Genes: GBIGEBHN_00617 and GBIGEBHN_02721
2. Methylmalonate-semialdehyde dehydrogenase (malonic semialdehyde), EC 1.2.1.18, 1.2.1.27
   Coenzyme A + Malonate semialdehyde + Nicotinamide adenine dinucleotide -> Acetyl-CoA + CO2 + Nicotinamide adenine dinucleotide - reduced  (cytosol)
   Genes: GBIGEBHN_00616

Alternate Carbon, Ascorbate and Aldarate Metabolism
1. 2 5 diketo D gluconate reductase
   2,5-diketo-D-gluconate + H+ + Nicotinamide adenine dinucleotide phosphate - reduced -> 2-Dehydro-D-gluconate + Nicotinamide adenine dinucleotide phosphate  (cytosol)
   Genes: GBIGEBHN_04146
2. Glucoronate dehydrogenase
   D-Glucuronate + H2O + Nicotinamide adenine dinucleotide <-> D-Glucarate + 2 H+ + Nicotinamide adenine dinucleotide - reduced  (cytosol)

Methionine Salvage
1. Enolase-phosphatase E1, EC 3.1.3.77
   2,3-diketo-5-methylthio-1-phosphopentane + H2O -> 1,2-Dihydroxy-5-(methylthio)pent-1-en-3-one + Phosphate  (cytosol)
   Genes: GBIGEBHN_03737

Methane metabolism
1. Formate dehydrogenase, EC 1.2.1.2
   Formate + Nicotinamide adenine dinucleotide -> CO2 + Nicotinamide adenine dinucleotide - reduced  (cytosol)
   Genes: GBIGEBHN_01741 or GBIGEBHN_01993 or GBIGEBHN_02047

Membrane bioenergetics
1. FMN reductase  NADPH dependent
   FMN C17H19N4O9P + H+ + Nicotinamide adenine dinucleotide phosphate - reduced -> Flavin mononucleotide reduced C17H21N4O9P + Nicotinamide adenine dinucleotide phosphate  (cytosol)
   Genes: GBIGEBHN_03135

Cholesterol metabolism
1. Farnesyltranstransferase, EC 2.5.1.29
   Farnesyl diphosphate + Isopentenyl diphosphate -> Geranylgeranyl diphosphate + Diphosphate  (cytosol)
   Genes: GBIGEBHN_04260

Galactose metabolism
1. Galactose-6-phosphate isomerase
   D-Galactose 6-phosphate <-> D-Tagatose 6-phosphate  (cytosol)

Membrane Metabolism
1. GGLUCT2
   5 L Glutamyl L alanine -> 5-Oxoproline + L-Alanine  (cytosol)
2. MCBTS3
   ATP + (R)-3-Hydroxybutanoate + 2 L-Lysine + 2 Nicotinamide adenine dinucleotide phosphate + 3.5 O2 + Octanoyl-CoA (n-C8:0CoA) + Salicylate + L-Serine -> ADP + Carboxymycobactin T (R=8 carbon, final carbon is carboxyl group) + CO2 + Coenzyme A + 5 H2O + 2 H+ + 2 Nicotinamide adenine dinucleotide phosphate - reduced + Phosphate  (cytosol)
   Genes: GBIGEBHN_00195

Putative Transporters
1. D-glucarate transport via proton symport, reversible
   D-Glucarate [extracellular space] + H+ [extracellular space] -> D-Glucarate [cytosol] + H+ [cytosol]
   Genes: GBIGEBHN_01311

Calvin cycle/Pentose phosphate pathway
1. Glyoxalase I; Ni-dependent, EC 4.4.1.5
   (R)-S-Lactoylglutathione <-> Reduced glutathione + Methylglyoxal  (cytosol)
   Genes: GBIGEBHN_01275
2. Phosphoketolase (fructose-6-phosphate utilizing)
   D-Fructose 6-phosphate + Phosphate -> Acetyl phosphate + D-Erythrose 4-phosphate + H2O  (cytosol)
   Genes: GBIGEBHN_03591

Glutathione metabolism
1. Glutathione peridoxase, EC 1.11.1.9
   2 Reduced glutathione + Hydrogen peroxide -> Oxidized glutathione + 2 H2O  (cytosol)
   Genes: GBIGEBHN_01422 or GBIGEBHN_02337
2. 5-Oxoproline amidohydrolase (ATP-hydrolysing) (ir), EC 3.5.2.9
   5-Oxoproline + ATP + 2 H2O -> ADP + L-Glutamate + H+ + Phosphate  (cytosol)
   Genes: GBIGEBHN_01089 or GBIGEBHN_03118 or (GBIGEBHN_01088 and GBIGEBHN_01089)

Citrate cycle (TCA cycle)
1. Isocitrate dehydrogenase (NAD), EC 1.1.1.286, 1.1.1.41
   Isocitrate + Nicotinamide adenine dinucleotide <-> 2-Oxoglutarate + CO2 + Nicotinamide adenine dinucleotide - reduced  (cytosol)
   Genes: GBIGEBHN_03804

Polyprenyl Metabolism
1. IPDPUDCT
   Geranylgeranyl diphosphate + 7 Isopentenyl diphosphate + H+ -> 7 Diphosphate + Undecaprenyl diphosphate  (cytosol)

Amino acid metabolism: Valine, Leucine and Isoleucine biosynthesis
1. Ketol-acid reductoisomerase
   (S)-2-Aceto-2-hydroxybutanoate -> (R)-3-Hydroxy-3-methyl-2-oxopentanoate  (cytosol)
2. Ketol-acid reductoisomerase, (R)-2,3-Dihydroxy-3-methylpentanoate forming
   (R)-3-Hydroxy-3-methyl-2-oxopentanoate + H+ + Nicotinamide adenine dinucleotide phosphate - reduced -> (R)-2,3-Dihydroxy-3-methylpentanoate + Nicotinamide adenine dinucleotide phosphate  (cytosol)

Fatty acid elongation
1. B-ketoacyl synthetase (palmitate, n-C16:0), EC 2.3.1.41, 2.3.1.85
   Acetyl-CoA + 20 H+ + 7 Malonyl CoA + 14 Nicotinamide adenine dinucleotide phosphate - reduced -> 7 CO2 + 8 Coenzyme A + 6 H2O + Hexadecanoate (n-C16:0) + 14 Nicotinamide adenine dinucleotide phosphate  (cytosol)
   Genes: GBIGEBHN_00180

L-alpha-aminoadipic acid (L-AAA) biosynthesis
1. R00457
   2-Oxoglutarate + L-Lysine <-> L 2 Aminoadipate 6 semialdehyde + L-Glutamate  (cytosol)

Cysteine and methionine metabolism
1. METRR
   L-Methionine <-> D-Methionine  (cytosol)
   Genes: GBIGEBHN_03382

Propanoate metabolism
1. (S)-Methylmalonate semialdehyde:NAD+ oxidoreductase (CoA-propanoylating), EC 1.2.1.27
   Coenzyme A + (S)-Methylmalonate semialdehyde + Nicotinamide adenine dinucleotide -> CO2 + Nicotinamide adenine dinucleotide - reduced + Propanoyl-CoA  (cytosol)
2. PPNDH2
   Flavin adenine dinucleotide oxidized + Propanoyl-CoA <-> Flavin adenine dinucleotide reduced + Propenoyl-CoA  (cytosol)

Lipid Metabolism
1. NAD diphosphatase, peroxisomal
   H2O + Nicotinamide adenine dinucleotide <-> AMP + NMN + 2 H+  (cytosol)
   Genes: GBIGEBHN_03965

Channel-type facilitator
1. Nitrite transport, extracellular
   Nitrite [cytosol] <-> Nitrite [extracellular space]
   Genes: GBIGEBHN_00264

beta-Alanine metabolism
1. Nalpha-(beta-alanyl)-L-histidine hydrolase IR
   L-Carnosine + H2O -> Beta-Alanine + L-Histidine  (cytosol)
   Genes: GBIGEBHN_00199 or GBIGEBHN_03914

Other
1. Ammomnium proton dissociation
   H+ + Ammonia <-> Ammonium  (cytosol)
   Genes: none (spontaneous)

NO3 transport
1. Nitrate transport, extracellular
   Nitrate [extracellular space] <-> Nitrate [cytosol]
   Genes: GBIGEBHN_00264

Biomass and maintenance functions
1. Nucleoside-triphosphatase (ATP), EC 3.6.1.15, 3.6.1.3, 3.6.1.5, 3.6.1.8, 3.6.3.1, 3.6.3.10, 3.6.3.11, 3.6.3.12, 3.6.3.14, 3.6.3.15, 3.6.3.16, 3.6.3.17, 3.6.3.18, 3.6.3.19, 3.6.3.2, 3.6.3.20, 3.6.3.21, 3.6.3.22, 3.6.3.23, 3.6.3.24, 3.6.3.25, 3.6.3.26, 3.6.3.27, 3.6.3.28, 3.6.3.29, 3.6.3.3, 3.6.3.30, 3.6.3.31, 3.6.3.32, 3.6.3.33, 3.6.3.34, 3.6.3.35, 3.6.3.36, 3.6.3.37, 3.6.3.38, 3.6.3.39, 3.6.3.4, 3.6.3.40, 3.6.3.41, 3.6.3.42, 3.6.3.43, 3.6.3.44, 3.6.3.46, 3.6.3.47, 3.6.3.48, 3.6.3.49, 3.6.3.5, 3.6.3.50, 3.6.3.51, 3.6.3.52, 3.6.3.53, 3.6.3.54, 3.6.3.6, 3.6.3.7, 3.6.3.8, 3.6.3.9, 3.6.4.1, 3.6.4.10, 3.6.4.11, 3.6.4.12, 3.6.4.13, 3.6.4.2, 3.6.4.3, 3.6.4.4, 3.6.4.5, 3.6.4.6, 3.6.4.7, 3.6.4.8, 3.6.4.9
   ATP + H2O -> ADP + H+ + Phosphate  (cytosol)
   Genes: GBIGEBHN_00855 or GBIGEBHN_01516
2. ATP maintenance requirement, EC 3.6.1.15, 3.6.1.3, 3.6.1.5
   ATP + H2O -> ADP + H+ + Phosphate  (cytosol)

Tryptophan metabolism
1. ODH2E
   2 Oxoadipate + Coenzyme A + Nicotinamide adenine dinucleotide -> CO2 + Glutaryl-CoA mitochondria + Nicotinamide adenine dinucleotide - reduced  (cytosol)
2. Tryptophan transaminase, EC 2.6.1.27
   2-Oxoglutarate + L-Tryptophan <-> L-Glutamate + Indolepyruvate  (cytosol)
   Genes: GBIGEBHN_00245 or GBIGEBHN_02240 or GBIGEBHN_03419

ORN transport
1. Ornithine transport via ABC system, EC 3.6.3.21
   ATP [cytosol] + H2O [cytosol] + Ornithine [extracellular space] -> ADP [cytosol] + H+ [cytosol] + Ornithine [cytosol] + Phosphate [cytosol]
   Genes: GBIGEBHN_02948

Photorespiration/Glyoxylate Degredation
1. Oxalate decarboxylase, EC 4.1.1.2
   H+ + Oxalate -> CO2 + Formate  (cytosol)
   Genes: GBIGEBHN_02799 or GBIGEBHN_02877

Phenylalanine metabolism
1. Phenethylamine oxidase, EC 1.4.3.21, 1.4.3.22, 1.4.3.4, 1.4.3.6
   H2O + O2 + Phenethylamine -> Hydrogen peroxide + Ammonium + Phenylacetaldehyde  (cytosol)
2. Phenylpyruvate:oxygen oxidoreductase (hydroxylating,decarboxylating), EC 1.13.11.27
   O2 + Phenylpyruvate -> 2-Hydroxyphenylacetate + CO2  (cytosol)
   Genes: GBIGEBHN_00618

NAD Metabolism
1. Purine nucleoside phosphorylase, EC 2.4.2.1
   Phosphate + N Ribosylnicotinamide <-> H+ + Nicotinamide + Alpha-D-Ribose 1-phosphate  (cytosol)

Purine metabolism (De novo)
1. Phosphoribosylamine---glycine ligase, EC 6.3.4.13
   ATP + Glycine + 5-Phospho-beta-D-ribosylamine <-> ADP + N1-(5-Phospho-D-ribosyl)glycinamide + H+ + Phosphate  (cytosol)

Aromatic Compounds Degradation, Phenylacetyl CoA Catabolom
1. Phenylpyruvate decarboxylase, EC 4.1.1.-, 4.1.1.43
   H+ + Phenylpyruvate -> CO2 + Phenylacetaldehyde  (cytosol)
   Genes: GBIGEBHN_00216

Translation
1. Pseudouridylate synthase
   Alpha-D-Ribose 5-phosphate + Uracil -> H2O + Pseudouridine 5 phosphate  (cytosol)
   Genes: GBIGEBHN_04054

PEP-dependent transporter
1. D-sorbitol transport via PEP:Pyr PTS
   Phosphoenolpyruvate [cytosol] + D-Sorbitol [extracellular space] -> Pyruvate [cytosol] + D-Sorbitol 6-phosphate [cytosol]
   Genes: GBIGEBHN_00133 or GBIGEBHN_02275

superoxide radicals degradation
1. Superoxide dismutase, EC 1.15.1.1
   2 H+ + 2 Superoxide anion -> Hydrogen peroxide + O2  (periplasm)

Oxidoreduction of electron transfer metabolites
1. Succinyl-coA reductase (NADPH), EC 1.2.1.76
   H+ + Nicotinamide adenine dinucleotide phosphate - reduced + Succinyl-CoA <-> Coenzyme A + Nicotinamide adenine dinucleotide phosphate + Succinic semialdehyde  (cytosol)
   Genes: GBIGEBHN_01097

Thiamine metabolism
1. Thiazole synthesis from xylulose
   L-Cysteine + 1-deoxy-D-xylulose + Oxidized ferredoxin + L-Tyrosine -> 4-Hydroxy-benzyl alcohol + 4-Methyl-5-(2-hydroxyethyl)-thiazole + CO2 + Reduced ferredoxin + H2O + 2 H+ + Ammonium + Pyruvate  (cytosol)
   Genes: GBIGEBHN_02915
2. Thiaminase, EC 3.5.99.2
   H2O + Thiamin -> 4-Amino-5-hydroxymethyl-2-methylpyrimidine + 4-Methyl-5-(2-hydroxyethyl)-thiazole + H+  (cytosol)
   Genes: GBIGEBHN_02327

Nucleotides and nucleic acids
1. Uricase, EC 1.7.3.3
   2 H2O + O2 + Urate -> Allantoin + CO2 + Hydrogen peroxide  (cytosol)
   Genes: GBIGEBHN_03517 or (GBIGEBHN_02955 and GBIGEBHN_03517 and GBIGEBHN_03518 and GBIGEBHN_03588)

Xylan Metabolism
1. Exo-xylosidase
   H2O + Xylobiose <-> 2 D-Xylose  (cytosol)
   Genes: GBIGEBHN_04154